CHCC10675 (Chrats-Melkonian/mi_cheese): Glycerophospholipid metabolism
Organism: an organism or community that the file does not name
82 reactions and 10 genes.
The model file names no subsystems; reactions are grouped by the subsystem or pathway that their identifiers have in BiGG, VMH, KEGG or MetaCyc, so a group may be only a fragment of its pathway.

1. Acyl-(acyl carrier protein):phosphate acyltransferase (C12:0) (ACPPAT120)
   Dodecanoyl-ACP (n-C12:0ACP) + H+ + Phosphate => Acyl carrier protein + Dodecanoly-phosphate (n-C12:0)  (cytosol)
   Genes: CHCC10675_ID_32_65

2. Acyl-phosphate:glycerol-3-phosphate acyltransferase (C12:0) (APG3PAT120)
   Dodecanoly-phosphate (n-C12:0) + Glycerol 3-phosphate => 1-dodecanoyl-sn-glycerol 3-phosphate + H+ + Phosphate  (cytosol)
   Genes: CHCC10675_ID_2_57

3. 1-tetradecanoyl-sn-glycerol 3-phosphate O-acyltransferase (n-C12:0) (AGPAT120), EC 2.3.1.51
   1-dodecanoyl-sn-glycerol 3-phosphate + Dodecanoyl-ACP (n-C12:0ACP) => Acyl carrier protein + 1,2-didodecanoyl-sn-glycerol 3-phosphate  (cytosol)

4. CDP-diacylglycerol synthetase (n-C12:0) (DASYN120), EC 2.7.7.41
   CTP + H+ + 1,2-didodecanoyl-sn-glycerol 3-phosphate => CDP-1,2-didodecanoylglycerol + Diphosphate  (cytosol)
   Genes: CHCC10675_ID_18_88

5. Phosphatidylserine syntase (n-C12:0) (PSSA120), EC 2.7.8.8
   CDP-1,2-didodecanoylglycerol + L-Serine => CMP + H+ + Phosphatidylserine (didodecanoyl, n-C12:0)  (cytosol)

6. Phosphatidylserine decarboxylase (n-C12:0) (PSD120), EC 4.1.1.65
   H+ + Phosphatidylserine (didodecanoyl, n-C12:0) => CO2 + Phosphatidylethanolamine (didodecanoyl, n-C12:0)  (cytosol)

7. Phosphatidate phosphatase (n-C12:0) (PAPA120)
   H2O + 1,2-didodecanoyl-sn-glycerol 3-phosphate => 1,2-Diacyl-sn-glycerol (didodecanoyl, n-C12:0) + Phosphate  (cytosol)

8. Diacylglycerol kinase (n-C12:0) (DAGK120)
   1,2-Diacyl-sn-glycerol (didodecanoyl, n-C12:0) + ATP => ADP + H+ + 1,2-didodecanoyl-sn-glycerol 3-phosphate  (cytosol)
   Genes: CHCC10675_ID_10_49 or CHCC10675_ID_7_74

9. Acyl-(acyl carrier protein):phosphate acyltransferase (C14:0) (ACPPAT140)
   H+ + Myristoyl-ACP (n-C14:0ACP) + Phosphate => Acyl carrier protein + Tetradecanoyl-phosphate (n-C14:0)  (cytosol)
   Genes: CHCC10675_ID_32_65

10. Acyl-phosphate:glycerol-3-phosphate acyltransferase (C14:0) (APG3PAT140)
   Glycerol 3-phosphate + Tetradecanoyl-phosphate (n-C14:0) => 1-tetradecanoyl-sn-glycerol 3-phosphate + H+ + Phosphate  (cytosol)
   Genes: CHCC10675_ID_2_57

11. 1-tetradecanoyl-sn-glycerol 3-phosphate O-acyltransferase (n-C14:0) (AGPAT140), EC 2.3.1.51
   1-tetradecanoyl-sn-glycerol 3-phosphate + Myristoyl-ACP (n-C14:0ACP) => Acyl carrier protein + 1,2-ditetradecanoyl-sn-glycerol 3-phosphate  (cytosol)

12. CDP-diacylglycerol synthetase (n-C14:0) (DASYN140), EC 2.7.7.41
   CTP + H+ + 1,2-ditetradecanoyl-sn-glycerol 3-phosphate => CDP-1,2-ditetradecanoylglycerol + Diphosphate  (cytosol)
   Genes: CHCC10675_ID_18_88

13. Phosphatidylserine syntase (n-C14:0) (PSSA140)
   CDP-1,2-ditetradecanoylglycerol + L-Serine => CMP + H+ + Phosphatidylserine (ditetradecanoyl, n-C14:0)  (cytosol)

14. Phosphatidylserine decarboxylase (n-C14:0) (PSD140)
   H+ + Phosphatidylserine (ditetradecanoyl, n-C14:0) => CO2 + Phosphatidylethanolamine (ditetradecanoyl, n-C14:0)  (cytosol)

15. Phosphatidate phosphatase (n-C14:0) (PAPA140)
   H2O + 1,2-ditetradecanoyl-sn-glycerol 3-phosphate => 1,2-Diacyl-sn-glycerol (ditetradecanoyl, n-C14:0) + Phosphate  (cytosol)

16. Diacylglycerol kinase (n-C14:0) (DAGK140)
   1,2-Diacyl-sn-glycerol (ditetradecanoyl, n-C14:0) + ATP => ADP + H+ + 1,2-ditetradecanoyl-sn-glycerol 3-phosphate  (cytosol)
   Genes: CHCC10675_ID_10_49 or CHCC10675_ID_7_74

17. Acyl-(acyl carrier protein):phosphate acyltransferase (C14:1) (ACPPAT141)
   H+ + Phosphate + Cis-tetradec-7-enoyl-[acyl-carrier protein] (n-C14:1) => Acyl carrier protein + Tetradecanoyl-phosphate (n-C14:1)  (cytosol)
   Genes: CHCC10675_ID_32_65

18. Acylphosphatase (C14:1) (APH141)
   H2O + Tetradecanoyl-phosphate (n-C14:1) => 2 H+ + Phosphate + Tetradecenoate (n-C14:1)  (cytosol)

19. 2-acyl-glycerophospho-ethanolamine acyltransferase (n-C14:1) (2AGPEAT141)
   2-Acyl-sn-glycero-3-phosphoethanolamine (n-C14:1) + ATP + Tetradecenoate (n-C14:1) => AMP + Phosphatidylethanolamine (ditetradec-7-enoyl, n-C14:1) + Diphosphate  (cytosol)

20. Acyl-(acyl carrier protein):phosphate acyltransferase (C16:0) (ACPPAT160)
   H+ + Palmitoyl-ACP (n-C16:0ACP) + Phosphate => Acyl carrier protein + Hexadecanoyl-phosphate (n-C16:0)  (cytosol)
   Genes: CHCC10675_ID_32_65

21. Acyl-phosphate:glycerol-3-phosphate acyltransferase (C16:0) (APG3PAT160)
   Glycerol 3-phosphate + Hexadecanoyl-phosphate (n-C16:0) => 1-hexadecanoyl-sn-glycerol 3-phosphate + H+ + Phosphate  (cytosol)
   Genes: CHCC10675_ID_2_57

22. 1-hexadecanoyl-sn-glycerol 3-phosphate O-acyltransferase (n-C16:0) (AGPAT160), EC 2.3.1.51
   1-hexadecanoyl-sn-glycerol 3-phosphate + Palmitoyl-ACP (n-C16:0ACP) => Acyl carrier protein + 1,2-dihexadecanoyl-sn-glycerol 3-phosphate  (cytosol)

23. CDP-diacylglycerol synthetase (n-C16:0) (DASYN160), EC 2.7.7.41
   CTP + H+ + 1,2-dihexadecanoyl-sn-glycerol 3-phosphate => CDP-1,2-dihexadecanoylglycerol + Diphosphate  (cytosol)
   Genes: CHCC10675_ID_18_88

24. Phosphatidylglycerol synthase (n-C16:0) (PGSA160), EC 2.7.8.5
   CDP-1,2-dihexadecanoylglycerol + Glycerol 3-phosphate => CMP + H+ + Phosphatidylglycerophosphate (dihexadecanoyl, n-C16:0)  (cytosol)

25. Phosphatidate phosphatase (n-C16:0) (PAPA160), EC 3.1.3.4
   H2O + 1,2-dihexadecanoyl-sn-glycerol 3-phosphate => 1,2-Diacyl-sn-glycerol (dihexadecanoyl, n-C16:0) + Phosphate  (cytosol)

26. Diacylglycerol kinase (n-C16:0) (DAGK160), EC 2.7.1.107
   1,2-Diacyl-sn-glycerol (dihexadecanoyl, n-C16:0) + ATP => ADP + H+ + 1,2-dihexadecanoyl-sn-glycerol 3-phosphate  (cytosol)
   Genes: CHCC10675_ID_10_49 or CHCC10675_ID_7_74

27. Acyl-(acyl carrier protein):phosphate acyltransferase (C16:1) (ACPPAT161)
   H+ + Cis-hexadec-9-enoyl-[acyl-carrier protein] (n-C16:1) + Phosphate => Acyl carrier protein + Hexadecanoyl-phosphate (n-C16:1)  (cytosol)
   Genes: CHCC10675_ID_32_65

28. Acyl-phosphate:glycerol-3-phosphate acyltransferase (C16:1) (APG3PAT161)
   Glycerol 3-phosphate + Hexadecanoyl-phosphate (n-C16:1) => 1-hexadec-9-enoyl-sn-glycerol 3-phosphate + H+ + Phosphate  (cytosol)
   Genes: CHCC10675_ID_2_57

29. 1-hexadec-7-enoyl-sn-glycerol 3-phosphate O-acyltransferase (n-C16:1) (AGPAT161), EC 2.3.1.51
   1-hexadec-9-enoyl-sn-glycerol 3-phosphate + Cis-hexadec-9-enoyl-[acyl-carrier protein] (n-C16:1) => Acyl carrier protein + 1,2-dihexadec-9-enoyl-sn-glycerol 3-phosphate  (cytosol)

30. Acyl-(acyl carrier protein):phosphate acyltransferase (C18:0) (ACPPAT180)
   H+ + Octadecanoyl-ACP (n-C18:0ACP) + Phosphate => Acyl carrier protein + Octadecanoyl-phosphate (n-C18:0)  (cytosol)
   Genes: CHCC10675_ID_32_65

31. Acyl-phosphate:glycerol-3-phosphate acyltransferase (C18:0) (APG3PAT180)
   Glycerol 3-phosphate + Octadecanoyl-phosphate (n-C18:0) => 1-octadecanoyl-sn-glycerol 3-phosphate + H+ + Phosphate  (cytosol)
   Genes: CHCC10675_ID_2_57

32. 1-octadecanoyl-sn-glycerol 3-phosphate O-acyltransferase (n-C18:0) (AGPAT180), EC 2.3.1.51
   1-octadecanoyl-sn-glycerol 3-phosphate + Octadecanoyl-ACP (n-C18:0ACP) => Acyl carrier protein + 1,2-dioctadecanoyl-sn-glycerol 3-phosphate  (cytosol)

33. CDP-diacylglycerol synthetase (n-C18:0) (DASYN180), EC 2.7.7.41
   CTP + H+ + 1,2-dioctadecanoyl-sn-glycerol 3-phosphate => CDP-1,2-dioctadecanoylglycerol + Diphosphate  (cytosol)
   Genes: CHCC10675_ID_18_88

34. Phosphatidylserine syntase (n-C18:0) (PSSA180), EC 2.7.8.8
   CDP-1,2-dioctadecanoylglycerol + L-Serine => CMP + H+ + Phosphatidylserine (dioctadecanoyl, n-C18:0)  (cytosol)

35. Phosphatidylserine decarboxylase (n-C18:0) (PSD180), EC 4.1.1.65
   H+ + Phosphatidylserine (dioctadecanoyl, n-C18:0) => CO2 + Phosphatidylethanolamine (dioctadecanoyl, n-C18:0)  (cytosol)

36. Phosphatidate phosphatase (n-C18:0) (PAPA180)
   H2O + 1,2-dioctadecanoyl-sn-glycerol 3-phosphate => 1,2-Diacyl-sn-glycerol (dioctadecanoyl, n-C18:0) + Phosphate  (cytosol)

37. Diacylglycerol kinase (n-C18:0) (DAGK180)
   1,2-Diacyl-sn-glycerol (dioctadecanoyl, n-C18:0) + ATP => ADP + H+ + 1,2-dioctadecanoyl-sn-glycerol 3-phosphate  (cytosol)
   Genes: CHCC10675_ID_10_49 or CHCC10675_ID_7_74

38. Acyl-(acyl carrier protein):phosphate acyltransferase (C18:1) (ACPPAT181)
   H+ + Cis-octadec-11-enoyl-[acyl-carrier protein] (n-C18:1) + Phosphate => Acyl carrier protein + Octadecanoyl-phosphate (n-C18:1)  (cytosol)
   Genes: CHCC10675_ID_32_65

39. Acyl-phosphate:glycerol-3-phosphate acyltransferase (C18:1) (APG3PAT181)
   Glycerol 3-phosphate + Octadecanoyl-phosphate (n-C18:1) => 1-octadec-11-enoyl-sn-glycerol 3-phosphate + H+ + Phosphate  (cytosol)
   Genes: CHCC10675_ID_2_57

40. 1-octadec-7-enoyl-sn-glycerol 3-phosphate O-acyltransferase (n-C18:1) (AGPAT181), EC 2.3.1.51
   1-octadec-11-enoyl-sn-glycerol 3-phosphate + Cis-octadec-11-enoyl-[acyl-carrier protein] (n-C18:1) => Acyl carrier protein + 1,2-dioctadec-11-enoyl-sn-glycerol 3-phosphate  (cytosol)

41. CDP-diacylglycerol synthetase (n-C18:1) (DASYN181), EC 2.7.7.41
   CTP + H+ + 1,2-dioctadec-11-enoyl-sn-glycerol 3-phosphate => CDP-1,2-dioctadec-11-enoylglycerol + Diphosphate  (cytosol)
   Genes: CHCC10675_ID_18_88

42. Phosphatidylserine syntase (n-C18:1) (PSSA181), EC 2.7.8.8
   CDP-1,2-dioctadec-11-enoylglycerol + L-Serine => CMP + H+ + Phosphatidylserine (dioctadec-11-enoyl, n-C18:1)  (cytosol)

43. Phosphatidylserine decarboxylase (n-C18:1) (PSD181), EC 4.1.1.65
   H+ + Phosphatidylserine (dioctadec-11-enoyl, n-C18:1) => CO2 + Phosphatidylethanolamine (dioctadec-11-enoyl, n-C18:1)  (cytosol)

44. Phosphatidate phosphatase (n-C18:1) (PAPA181)
   H2O + 1,2-dioctadec-11-enoyl-sn-glycerol 3-phosphate => 1,2-Diacyl-sn-glycerol (dioctadec-11-enoyl, n-C18:1) + Phosphate  (cytosol)

45. Diacylglycerol kinase (n-C18:1) (DAGK181)
   1,2-Diacyl-sn-glycerol (dioctadec-11-enoyl, n-C18:1) + ATP => ADP + H+ + 1,2-dioctadec-11-enoyl-sn-glycerol 3-phosphate  (cytosol)
   Genes: CHCC10675_ID_10_49 or CHCC10675_ID_7_74

46. Diacylglycerol kinase (n-C16:1) (DAGK161)
   1,2-Diacyl-sn-glycerol (dihexadec-9-enoyl, n-C16:1) + ATP => ADP + H+ + 1,2-dihexadec-9-enoyl-sn-glycerol 3-phosphate  (cytosol)
   Genes: CHCC10675_ID_10_49 or CHCC10675_ID_7_74

47. Lysophospholipase L2 (2-acylglycerophosphotidate, n-C12:0) (LPLIPAL2A120), EC 3.1.1.5
   2-dodecanoyl-sn-glycerol 3-phosphate + H2O => Dodecanoate (n-C12:0) + Glycerol 3-phosphate + 2 H+  (cytosol)

48. Glycerol-3-phosphate acyltransferase (C12:0) (G3PAT120), EC 2.3.1.15
   Dodecanoyl-ACP (n-C12:0ACP) + Glycerol 3-phosphate => 1-dodecanoyl-sn-glycerol 3-phosphate + Acyl carrier protein  (cytosol)
   Genes: CHCC10675_ID_32_65

49. Glycerol-3-phosphate acyltransferase (C14:0) (G3PAT140), EC 2.3.1.15
   Glycerol 3-phosphate + Myristoyl-ACP (n-C14:0ACP) => 1-tetradecanoyl-sn-glycerol 3-phosphate + Acyl carrier protein  (cytosol)
   Genes: CHCC10675_ID_32_65

50. Glycerol-3-phosphate acyltransferase (C16:0) (G3PAT160), EC 2.3.1.15
   Glycerol 3-phosphate + Palmitoyl-ACP (n-C16:0ACP) => 1-hexadecanoyl-sn-glycerol 3-phosphate + Acyl carrier protein  (cytosol)
   Genes: CHCC10675_ID_2_57 or CHCC10675_ID_32_65

51. Glycerol-3-phosphate acyltransferase (C16:1) (G3PAT161), EC 2.3.1.15
   Glycerol 3-phosphate + Cis-hexadec-9-enoyl-[acyl-carrier protein] (n-C16:1) => 1-hexadec-9-enoyl-sn-glycerol 3-phosphate + Acyl carrier protein  (cytosol)
   Genes: CHCC10675_ID_2_57 or CHCC10675_ID_32_65

52. Glycerol-3-phosphate acyltransferase (C18:0) (G3PAT180), EC 2.3.1.15
   Glycerol 3-phosphate + Octadecanoyl-ACP (n-C18:0ACP) => 1-octadecanoyl-sn-glycerol 3-phosphate + Acyl carrier protein  (cytosol)
   Genes: CHCC10675_ID_2_57 or CHCC10675_ID_32_65

53. Glycerol-3-phosphate acyltransferase (C18:1) (G3PAT181), EC 2.3.1.15
   Glycerol 3-phosphate + Cis-octadec-11-enoyl-[acyl-carrier protein] (n-C18:1) => 1-octadec-11-enoyl-sn-glycerol 3-phosphate + Acyl carrier protein  (cytosol)
   Genes: CHCC10675_ID_2_57 or CHCC10675_ID_32_65

54. Glycerol-3-phosphate dehydrogenase (NAD) (G3PD1), EC 1.1.1.94
   Glycerol 3-phosphate + NAD+ <=> Dihydroxyacetone phosphate + H+ + NADH  (cytosol)
   Genes: CHCC10675_ID_28_28

55. Glycerol 3 phosphate dehydrogenase  menaquinone 7 (G3PD4)
   Glycerol 3-phosphate + Menaquinone 7 => Dihydroxyacetone phosphate + Menaquinol 7  (cytosol)
   Genes: CHCC10675_ID_37_6

56. Lysophospholipase L2 (2-acylglycerophosphotidate, n-C14:0) (LPLIPAL2A140), EC 3.1.1.5
   2-tetradecanoyl-sn-glycerol 3-phosphate + H2O => Glycerol 3-phosphate + 2 H+ + Tetradecanoate (n-C14:0)  (cytosol)

57. Lysophospholipase L2 (2-acylglycerophosphotidate, n-C16:0) (LPLIPAL2A160), EC 3.1.1.5
   2-hexadecanoyl-sn-glycerol 3-phosphate + H2O => Glycerol 3-phosphate + 2 H+ + Hexadecanoate (n-C16:0)  (cytosol)

58. 2-acyl-glycerophospho-ethanolamine acyltransferase (n-C16:0) (2AGPEAT160), EC 2.3.1.40
   2-Acyl-sn-glycero-3-phosphoethanolamine (n-C16:0) + ATP + Hexadecanoate (n-C16:0) => AMP + Phosphatidylethanolamine (dihexadecanoyl, n-C16:0) + Diphosphate  (cytosol)

59. Lysophospholipase L2 (2-acylglycerophosphotidate, n-C16:1) (LPLIPAL2A161)
   2-hexadec-9-enoyl-sn-glycerol 3-phosphate + H2O => Glycerol 3-phosphate + 2 H+ + Hexadecenoate (n-C16:1)  (cytosol)

60. Lysophospholipase L2 (2-acylglycerophosphotidate, n-C18:0) (LPLIPAL2A180), EC 3.1.1.5
   2-octadecanoyl-sn-glycerol 3-phosphate + H2O => Glycerol 3-phosphate + 2 H+ + Octadecanoate (n-C18:0)  (cytosol)

61. Lysophospholipase L2 (2-acylglycerophosphotidate, n-C18:1) (LPLIPAL2A181)
   2-octadec-11-enoyl-sn-glycerol 3-phosphate + H2O => Glycerol 3-phosphate + 2 H+ + Octadecenoate (n-C18:1)  (cytosol)

62. Lysophospholipase L2 (2-acylglycerophosphoethanolamine, n-C12:0) (LPLIPAL2E120)
   2-Acyl-sn-glycero-3-phosphoethanolamine (n-C12:0) + H2O => Dodecanoate (n-C12:0) + Sn-Glycero-3-phosphoethanolamine + H+  (cytosol)

63. Glycerophosphodiester phosphodiesterase (Glycerophosphoethanolamine) (GPDDA2), EC 3.1.4.46
   Sn-Glycero-3-phosphoethanolamine + H2O => Ethanolamine + Glycerol 3-phosphate + H+  (cytosol)
   Genes: CHCC10675_ID_22_78 or CHCC10675_ID_32_194 or CHCC10675_ID_32_60

64. Lysophospholipase L2 (2-acylglycerophosphoethanolamine, n-C14:0) (LPLIPAL2E140)
   2-Acyl-sn-glycero-3-phosphoethanolamine (n-C14:0) + H2O => Sn-Glycero-3-phosphoethanolamine + H+ + Tetradecanoate (n-C14:0)  (cytosol)

65. Lysophospholipase L2 (2-acylglycerophosphoethanolamine, n-C18:0) (LPLIPAL2E180), EC 3.1.1.5
   2-Acyl-sn-glycero-3-phosphoethanolamine (n-C18:0) + H2O => Sn-Glycero-3-phosphoethanolamine + H+ + Octadecanoate (n-C18:0)  (cytosol)

66. Phosphatidate phosphatase (periplasmic, n-C16:1) (PAPA161pp)
   H2O + 1,2-dihexadec-9-enoyl-sn-glycerol 3-phosphate => 1,2-Diacyl-sn-glycerol (dihexadec-9-enoyl, n-C16:1) + Phosphate  (periplasm)

67. Phosphatidylglycerol phosphate phosphatase (periplasm, n-C16:0) (PGPP160pp), EC 3.1.3.27
   H2O + Phosphatidylglycerophosphate (dihexadecanoyl, n-C16:0) => Phosphatidylglycerol (dihexadecanoyl, n-C16:0) + Phosphate  (periplasm)

68. Phospholipase A2 (phosphatidylglycerol, n-C16:0) (periplasm) (PLIPA2G160pp)
   H2O + Phosphatidylglycerol (dihexadecanoyl, n-C16:0) => 1-Acyl-sn-glycero-3-phosphoglycerol (n-C16:0) + H+ + Hexadecanoate (n-C16:0)  (periplasm)

69. Lysophospholipase L1 (2-acylglycerophosphoglycerol, n-C16:0) (periplasm) (LPLIPAL1G160pp)
   1-Acyl-sn-glycero-3-phosphoglycerol (n-C16:0) + H2O => Glycerophosphoglycerol + H+ + Hexadecanoate (n-C16:0)  (periplasm)

70. Phospholipase A1 (phosphatidate, n-C12:0) (periplasm) (PLIPA1A120pp), EC 3.1.1.32
   H2O + 1,2-didodecanoyl-sn-glycerol 3-phosphate => 2-dodecanoyl-sn-glycerol 3-phosphate + Dodecanoate (n-C12:0)  (periplasm)

71. Phospholipase A1 (phosphatidate, n-C14:0) (periplasm) (PLIPA1A140pp), EC 3.1.1.32
   H2O + 1,2-ditetradecanoyl-sn-glycerol 3-phosphate => 2-tetradecanoyl-sn-glycerol 3-phosphate + Tetradecanoate (n-C14:0)  (periplasm)

72. Phospholipase A1 (phosphatidate, n-C16:0) (periplasm) (PLIPA1A160pp), EC 3.1.1.32
   H2O + 1,2-dihexadecanoyl-sn-glycerol 3-phosphate => 2-hexadecanoyl-sn-glycerol 3-phosphate + Hexadecanoate (n-C16:0)  (periplasm)

73. Phospholipase A1 (phosphatidate, n-C16:1) (periplasm) (PLIPA1A161pp)
   H2O + 1,2-dihexadec-9-enoyl-sn-glycerol 3-phosphate => 2-hexadec-9-enoyl-sn-glycerol 3-phosphate + Hexadecenoate (n-C16:1)  (periplasm)

74. Phospholipase A1 (phosphatidate, n-C18:0) (periplasm) (PLIPA1A180pp), EC 3.1.1.32
   H2O + 1,2-dioctadecanoyl-sn-glycerol 3-phosphate => 2-octadecanoyl-sn-glycerol 3-phosphate + Octadecanoate (n-C18:0)  (periplasm)

75. Phospholipase A1 (phosphatidate, n-C18:1) (periplasm) (PLIPA1A181pp)
   H2O + 1,2-dioctadec-11-enoyl-sn-glycerol 3-phosphate => 2-octadec-11-enoyl-sn-glycerol 3-phosphate + Octadecenoate (n-C18:1)  (periplasm)

76. Phospholipase A1 (phosphatidylethanolamine, n-C12:0) (periplasm) (PLIPA1E120pp)
   H2O + Phosphatidylethanolamine (didodecanoyl, n-C12:0) => 2-Acyl-sn-glycero-3-phosphoethanolamine (n-C12:0) + Dodecanoate (n-C12:0) + H+  (periplasm)

77. Phospholipase A1 (phosphatidylethanolamine, n-C14:0) (periplasm) (PLIPA1E140pp)
   H2O + Phosphatidylethanolamine (ditetradecanoyl, n-C14:0) => 2-Acyl-sn-glycero-3-phosphoethanolamine (n-C14:0) + H+ + Tetradecanoate (n-C14:0)  (periplasm)

78. Phospholipase A1 (phosphatidylethanolamine, n-C14:1) (periplasm) (PLIPA1E141pp)
   H2O + Phosphatidylethanolamine (ditetradec-7-enoyl, n-C14:1) => 2-Acyl-sn-glycero-3-phosphoethanolamine (n-C14:1) + H+ + Tetradecenoate (n-C14:1)  (periplasm)

79. Phospholipase A1 (phosphatidylethanolamine, n-C16:0) (periplasm) (PLIPA1E160pp), EC 3.1.1.32
   H2O + Phosphatidylethanolamine (dihexadecanoyl, n-C16:0) => 2-Acyl-sn-glycero-3-phosphoethanolamine (n-C16:0) + H+ + Hexadecanoate (n-C16:0)  (periplasm)

80. Phospholipase A1 (phosphatidylethanolamine, n-C18:0) (periplasm) (PLIPA1E180pp), EC 3.1.1.32
   H2O + Phosphatidylethanolamine (dioctadecanoyl, n-C18:0) => 2-Acyl-sn-glycero-3-phosphoethanolamine (n-C18:0) + H+ + Octadecanoate (n-C18:0)  (periplasm)

81. Phospholipase A2 (phosphatidylethanolamine, n-C18:1) (periplasm) (PLIPA2E181pp)
   H2O + Phosphatidylethanolamine (dioctadec-11-enoyl, n-C18:1) => 1-Acyl-sn-glycero-3-phosphoethanolamine (n-C18:1) + H+ + Octadecenoate (n-C18:1)  (periplasm)

82. Lysophospholipase L1 (2-acylglycerophosphoethanolamine, n-C18:1) (periplasm) (LPLIPAL1E181pp)
   1-Acyl-sn-glycero-3-phosphoethanolamine (n-C18:1) + H2O => Sn-Glycero-3-phosphoethanolamine + H+ + Octadecenoate (n-C18:1)  (periplasm)

Genes: CHCC10675_ID_32_65, CHCC10675_ID_2_57, CHCC10675_ID_10_49, CHCC10675_ID_7_74, CHCC10675_ID_18_88, CHCC10675_ID_28_28, CHCC10675_ID_37_6, CHCC10675_ID_22_78, CHCC10675_ID_32_194, CHCC10675_ID_32_60